Pathway: Purine metabolism - Mycobacterium tuberculosis KZN 605
KEGG pathway mtz00230
Organism: Mycobacterium tuberculosis KZN 605 (Prokaryotes > Bacteria > Actinomycetota > Mycobacterium)
Derived from the reference map by orthology, which does not show that the pathway is active here.
Class: Metabolism > Nucleotide metabolism

[De novo purine biosynthesis, PRPP + glutamine => IMP (module M00048, complete in this genome)]
1) 5-Phospho-alpha-D-ribose 1-diphosphate + L-Glutamine => 5-Phosphoribosylamine. 5-Phosphoribosylamine + Diphosphate + L-Glutamate <=> L-Glutamine + 5-Phospho-alpha-D-ribose 1-diphosphate + H2O (R01072, EC 2.4.2.14). Catalysed by amidophosphoribosyltransferase: TBXG_000815.
2) 5-Phosphoribosylamine => 5'-Phosphoribosylglycinamide. ATP + 5-Phosphoribosylamine + Glycine <=> ADP + Orthophosphate + 5'-Phosphoribosylglycinamide (R04144, EC 6.3.4.13). Catalysed by phosphoribosylamine---glycine ligase: TBXG_000780.
3) 5'-Phosphoribosylglycinamide => 5'-Phosphoribosyl-N-formylglycinamide. 10-Formyltetrahydrofolate + 5'-Phosphoribosylglycinamide <=> Tetrahydrofolate + 5'-Phosphoribosyl-N-formylglycinamide (R04325, EC 2.1.2.2). Catalysed by phosphoribosylglycinamide formyltransferase 1: TBXG_003013. Alternatively: Formate + ATP + 5'-Phosphoribosylglycinamide <=> ADP + Orthophosphate + 5'-Phosphoribosyl-N-formylglycinamide (R06974, EC 6.3.1.21). Catalysed by phosphoribosylglycinamide formyltransferase 2: TBXG_000387.
4) 5'-Phosphoribosyl-N-formylglycinamide => 2-(Formamido)-N1-(5'-phosphoribosyl)acetamidine. ATP + 5'-Phosphoribosyl-N-formylglycinamide + L-Glutamine + H2O <=> ADP + Orthophosphate + 2-(Formamido)-N1-(5'-phosphoribosyl)acetamidine + L-Glutamate (R04463, EC 6.3.5.3). Catalysed by phosphoribosylformylglycinamidine synthase subunit PurS: TBXG_000796; phosphoribosylformylglycinamidine synthase subunit PurQ / glutaminase: TBXG_000797; phosphoribosylformylglycinamidine synthase subunit PurL: TBXG_000810.
5) 2-(Formamido)-N1-(5'-phosphoribosyl)acetamidine => Aminoimidazole ribotide. ATP + 2-(Formamido)-N1-(5'-phosphoribosyl)acetamidine <=> ADP + Orthophosphate + Aminoimidazole ribotide (R04208, EC 6.3.3.1). Catalysed by phosphoribosylformylglycinamidine cyclo-ligase: TBXG_000816.
6) Aminoimidazole ribotide => 5-Carboxyamino-1-(5-phospho-D-ribosyl)imidazole. ATP + Aminoimidazole ribotide + HCO3- <=> ADP + Orthophosphate + 5-Carboxyamino-1-(5-phospho-D-ribosyl)imidazole (R07404, EC 6.3.4.18). Catalysed by 5-(carboxyamino)imidazole ribonucleotide synthase: TBXG_003304.
7) 5-Carboxyamino-1-(5-phospho-D-ribosyl)imidazole <=> 1-(5-Phospho-D-ribosyl)-5-amino-4-imidazolecarboxylate (R07405, EC 5.4.99.18). Catalysed by 5-(carboxyamino)imidazole ribonucleotide mutase: TBXG_003303.
8) 1-(5-Phospho-D-ribosyl)-5-amino-4-imidazolecarboxylate <=> 1-(5'-Phosphoribosyl)-5-amino-4-(N-succinocarboxamide)-imidazole. ATP + 1-(5-Phospho-D-ribosyl)-5-amino-4-imidazolecarboxylate + L-Aspartate <=> ADP + Orthophosphate + 1-(5'-Phosphoribosyl)-5-amino-4-(N-succinocarboxamide)-imidazole (R04591, EC 6.3.2.6). Catalysed by phosphoribosylaminoimidazole-succinocarboxamide synthase: TBXG_000788.
9) 1-(5'-Phosphoribosyl)-5-amino-4-(N-succinocarboxamide)-imidazole <=> 1-(5'-Phosphoribosyl)-5-amino-4-imidazolecarboxamide. 1-(5'-Phosphoribosyl)-5-amino-4-(N-succinocarboxamide)-imidazole <=> Fumarate + 1-(5'-Phosphoribosyl)-5-amino-4-imidazolecarboxamide (R04559, EC 4.3.2.2). Catalysed by adenylosuccinate lyase: TBXG_000785.
10) 1-(5'-Phosphoribosyl)-5-amino-4-imidazolecarboxamide => 1-(5'-Phosphoribosyl)-5-formamido-4-imidazolecarboxamide. 10-Formyltetrahydrofolate + 1-(5'-Phosphoribosyl)-5-amino-4-imidazolecarboxamide <=> Tetrahydrofolate + 1-(5'-Phosphoribosyl)-5-formamido-4-imidazolecarboxamide (R04560, EC 2.1.2.3). Catalysed by phosphoribosylaminoimidazolecarboxamide formyltransferase / IMP cyclohydrolase: TBXG_003012.
11) 1-(5'-Phosphoribosyl)-5-formamido-4-imidazolecarboxamide <=> IMP. IMP + H2O <=> 1-(5'-Phosphoribosyl)-5-formamido-4-imidazolecarboxamide (R01127, EC 3.5.4.10). Catalysed by phosphoribosylaminoimidazolecarboxamide formyltransferase / IMP cyclohydrolase: TBXG_003012.

[Guanine ribonucleotide biosynthesis, IMP => GDP,GTP (module M00050, complete in this genome)]
1) IMP => Xanthosine 5'-phosphate. IMP + NAD+ + H2O <=> Xanthosine 5'-phosphate + NADH + H+ (R01130, EC 1.1.1.205). Catalysed by IMP dehydrogenase: TBXG_003436, TBXG_003437.
2) Xanthosine 5'-phosphate => GMP. ATP + Xanthosine 5'-phosphate + Ammonia <=> AMP + Diphosphate + GMP (R01230, EC 6.3.5.2). Catalysed by GMP synthase (glutamine-hydrolysing): TBXG_003422. Alternatively: ATP + Xanthosine 5'-phosphate + L-Glutamine + H2O <=> AMP + Diphosphate + GMP + L-Glutamate (R01231, EC 6.3.5.2). Catalysed by GMP synthase (glutamine-hydrolysing): TBXG_003422.
3) GMP <=> GDP. ATP + GMP <=> ADP + GDP (R00332, EC 2.7.4.8). Catalysed by guanylate kinase: TBXG_002571.
4) GDP <=> GTP. ATP + GDP <=> ADP + GTP (R00330, EC 2.7.4.6). Catalysed by nucleoside-diphosphate kinase: TBXG_001513.

[Adenine ribonucleotide biosynthesis, IMP => ADP,ATP (module M00049, complete in this genome)]
1) IMP => N6-(1,2-Dicarboxyethyl)-AMP. GTP + IMP + L-Aspartate <=> GDP + Orthophosphate + N6-(1,2-Dicarboxyethyl)-AMP (R01135, EC 6.3.4.4). Catalysed by adenylosuccinate synthase: TBXG_000359.
2) N6-(1,2-Dicarboxyethyl)-AMP => AMP. N6-(1,2-Dicarboxyethyl)-AMP <=> Fumarate + AMP (R01083, EC 4.3.2.2). Catalysed by adenylosuccinate lyase: TBXG_000785.
3) AMP <=> ADP. ATP + AMP <=> 2 ADP (R00127, EC 2.7.4.3). Catalysed by adenylate kinase: TBXG_000740.
4) ADP <=> ATP. ATP + NDP <=> ADP + Nucleoside triphosphate (R00331, EC 2.7.4.6). Catalysed by nucleoside-diphosphate kinase: TBXG_001513.

[Deoxyribonucleotide biosynthesis, ADP/GDP/CDP/UDP => dATP/dGTP/dCTP/dUTP (module M00053, complete in this genome)]
1) ADP => dADP. dADP + Thioredoxin disulfide + H2O <=> Thioredoxin + ADP (R02017, EC 1.17.4.1). Catalysed by ribonucleoside-diphosphate reductase alpha chain: TBXG_000908, TBXG_000572; ribonucleoside-diphosphate reductase beta chain: TBXG_000911, TBXG_000235, TBXG_001992.
2) dADP <=> dATP. ATP + dADP <=> ADP + dATP (R01137, EC 2.7.4.6). Catalysed by nucleoside-diphosphate kinase: TBXG_001513.
3) New starting compound: GDP => dGDP. dGDP + Thioredoxin disulfide + H2O <=> GDP + Thioredoxin (R02019, EC 1.17.4.1). Catalysed by ribonucleoside-diphosphate reductase alpha chain: TBXG_000908, TBXG_000572; ribonucleoside-diphosphate reductase beta chain: TBXG_000911, TBXG_000235, TBXG_001992.
4) dGDP <=> dGTP. ATP + dGDP <=> ADP + dGTP (R01857, EC 2.7.4.6). Catalysed by nucleoside-diphosphate kinase: TBXG_001513.
5) New starting compound: CDP => dCDP. dCDP + Thioredoxin disulfide + H2O <=> Thioredoxin + CDP (R02024, EC 1.17.4.1). Catalysed by ribonucleoside-diphosphate reductase alpha chain: TBXG_000908, TBXG_000572; ribonucleoside-diphosphate reductase beta chain: TBXG_000911, TBXG_000235, TBXG_001992.
6) dCDP => dCTP. ATP + dCDP <=> ADP + dCTP (R02326, EC 2.7.4.6). Catalysed by nucleoside-diphosphate kinase: TBXG_001513.
7) New starting compound: UDP => dUDP. dUDP + Thioredoxin disulfide + H2O <=> Thioredoxin + UDP (R02018, EC 1.17.4.1). Catalysed by ribonucleoside-diphosphate reductase alpha chain: TBXG_000908, TBXG_000572; ribonucleoside-diphosphate reductase beta chain: TBXG_000911, TBXG_000235, TBXG_001992.
8) dUDP => dUTP. ATP + dUDP <=> ADP + dUTP (R02331, EC 2.7.4.6). Catalysed by nucleoside-diphosphate kinase: TBXG_001513.

[Further reactions]
- Adenosine => Inosine. Adenosine + H2O <=> Inosine + Ammonia (R01560, EC 3.5.4.4). Catalysed by adenosine deaminase: TBXG_003342; purine-nucleoside/S-methyl-5'-thioadenosine phosphorylase / adenosine deaminase: TBXG_001814.
- Inosine <=> Hypoxanthine. Inosine + Orthophosphate <=> Hypoxanthine + alpha-D-Ribose 1-phosphate (R01863, EC 2.4.2.1). Catalysed by purine-nucleoside phosphorylase: TBXG_003335; purine-nucleoside/S-methyl-5'-thioadenosine phosphorylase / adenosine deaminase: TBXG_001814.
- Guanosine <=> Guanine. Guanosine + Orthophosphate <=> Guanine + alpha-D-Ribose 1-phosphate (R02147, EC 2.4.2.1). Catalysed by purine-nucleoside phosphorylase: TBXG_003335; purine-nucleoside/S-methyl-5'-thioadenosine phosphorylase / adenosine deaminase: TBXG_001814.
- D-Ribose 5-phosphate => 5-Phospho-alpha-D-ribose 1-diphosphate. ATP + D-Ribose 5-phosphate <=> AMP + 5-Phospho-alpha-D-ribose 1-diphosphate (R01049, EC 2.7.6.1). Catalysed by ribose-phosphate pyrophosphokinase: TBXG_002950.
- 1-(5'-Phosphoribosyl)-5-amino-4-imidazolecarboxamide <=> 5-Amino-4-imidazolecarboxyamide. 1-(5'-Phosphoribosyl)-5-amino-4-imidazolecarboxamide + Diphosphate <=> 5-Amino-4-imidazolecarboxyamide + 5-Phospho-alpha-D-ribose 1-diphosphate (R04378, EC 2.4.2.7). Catalysed by adenine phosphoribosyltransferase: TBXG_001376.
- Hypoxanthine => IMP. IMP + Diphosphate <=> Hypoxanthine + 5-Phospho-alpha-D-ribose 1-diphosphate (R01132, EC 2.4.2.8). Catalysed by hypoxanthine phosphoribosyltransferase: TBXG_003633.
- Adenine <=> Deoxyadenosine. Deoxyadenosine + Orthophosphate <=> Adenine + 2-Deoxy-D-ribose 1-phosphate (R02557, EC 2.4.2.1). Catalysed by purine-nucleoside phosphorylase: TBXG_003335.
- dAMP <=> dADP. ATP + dAMP <=> ADP + dADP (R01547, EC 2.7.4.3). Catalysed by adenylate kinase: TBXG_000740.
- Deoxyadenosine => Deoxyinosine. Deoxyadenosine + H2O <=> Deoxyinosine + Ammonia (R02556, EC 3.5.4.4). Catalysed by adenosine deaminase: TBXG_003342.
- Deoxyinosine <=> Hypoxanthine. Deoxyinosine + Orthophosphate <=> Hypoxanthine + 2-Deoxy-D-ribose 1-phosphate (R02748, EC 2.4.2.1). Catalysed by purine-nucleoside phosphorylase: TBXG_003335.
- AMP <=> Adenine. AMP + Diphosphate <=> Adenine + 5-Phospho-alpha-D-ribose 1-diphosphate (R00190, EC 2.4.2.7). Catalysed by adenine phosphoribosyltransferase: TBXG_001376.
- Inosine => Hypoxanthine. Inosine + H2O <=> Hypoxanthine + D-Ribose (R01770, EC 3.2.2.1). Catalysed by purine nucleosidase: TBXG_003418.
- Adenosine <=> AMP. ATP + Adenosine <=> ADP + AMP (R00185, EC 2.7.1.20). Catalysed by adenosine kinase: TBXG_001761.
- Adenosine => Adenine. Adenosine + H2O <=> Adenine + D-Ribose (R01245, EC 3.2.2.1). Catalysed by purine nucleosidase: TBXG_003418.
- Adenosine <=> Adenine. Adenosine + Orthophosphate <=> Adenine + alpha-D-Ribose 1-phosphate (R01561, EC 2.4.2.1). Catalysed by purine-nucleoside phosphorylase: TBXG_003335; purine-nucleoside/S-methyl-5'-thioadenosine phosphorylase / adenosine deaminase: TBXG_001814.
- Xanthine => Xanthosine 5'-phosphate. Xanthosine 5'-phosphate + Diphosphate <=> Xanthine + 5-Phospho-alpha-D-ribose 1-diphosphate (R02142, EC 2.4.2.8). Catalysed by hypoxanthine phosphoribosyltransferase: TBXG_003633.
- Xanthosine => Xanthine. Xanthosine + H2O <=> Xanthine + D-Ribose (R02143, EC 3.2.2.1). Catalysed by purine nucleosidase: TBXG_003418.
- Xanthosine <=> Xanthine. Xanthosine + Orthophosphate <=> Xanthine + alpha-D-Ribose 1-phosphate (R02297, EC 2.4.2.1). Catalysed by purine-nucleoside phosphorylase: TBXG_003335.
- Urea => HCO3- + Ammonia. Urea + 2 H2O <=> HCO3- + 2 Ammonia (R13420, EC 3.5.1.5). Catalysed by urease subunit alpha: TBXG_002126; urease subunit beta: TBXG_002127; urease subunit gamma: TBXG_002128.
- ADP => P1,P4-Bis(5'-adenosyl)tetraphosphate. ADP + ATP <=> Orthophosphate + P1,P4-Bis(5'-adenosyl)tetraphosphate (R00126, EC 2.7.7.53). Catalysed by ATP adenylyltransferase: TBXG_001347.
- ATP => AMP. ATP + H2O <=> AMP + Diphosphate (R00087, EC 3.6.1.9). Catalysed by nucleoside triphosphate diphosphatase: TBXG_002946.
- ATP => 3',5'-Cyclic AMP. ATP <=> 3',5'-Cyclic AMP + Diphosphate (R00089, EC 4.6.1.1). Catalysed by adenylate cyclase: TBXG_002697, TBXG_002351, TBXG_003656.
- 3',5'-Cyclic AMP => AMP. 3',5'-Cyclic AMP + H2O <=> AMP (R00191, EC 3.1.4.53). Catalysed by 3',5'-cyclic-AMP phosphodiesterase: TBXG_000812.
- GMP => IMP. IMP + Ammonia + NADP+ <=> GMP + NADPH + H+ (R01134, EC 1.7.1.7). Catalysed by GMP reductase: TBXG_002133.
- Guanosine => Guanine. Guanosine + H2O <=> Guanine + D-Ribose (R01677, EC 3.2.2.1). Catalysed by purine nucleosidase: TBXG_003418.
- Guanine => GMP. GMP + Diphosphate <=> Guanine + 5-Phospho-alpha-D-ribose 1-diphosphate (R01229, EC 2.4.2.8). Catalysed by hypoxanthine phosphoribosyltransferase: TBXG_003633.
- dGTP => dGMP. dGTP + H2O <=> dGMP + Diphosphate (R01855, EC 3.6.1.-). Catalysed by XTP/dITP diphosphohydrolase: TBXG_002617.
- dGMP <=> dGDP. ATP + dGMP <=> ADP + dGDP (R02090, EC 2.7.4.8). Catalysed by guanylate kinase: TBXG_002571.
- N6-Succino-2-amino-2'-deoxyadenylate => dZMP. N6-Succino-2-amino-2'-deoxyadenylate <=> dZMP + Fumarate (R12851, EC 4.3.2.2). Catalysed by adenylosuccinate lyase: TBXG_000785.
- dZMP => dZDP. dZMP + ATP <=> dZDP + ADP (R12852, EC 2.7.4.8). Catalysed by guanylate kinase: TBXG_002571.
- dZDP => dZTP. dZDP + ATP <=> dZTP + ADP (R12853, EC 2.7.4.6). Catalysed by nucleoside-diphosphate kinase: TBXG_001513.
- Deoxyguanosine <=> Guanine. Deoxyguanosine + Orthophosphate <=> Guanine + 2-Deoxy-D-ribose 1-phosphate (R01969, EC 2.4.2.1). Catalysed by purine-nucleoside phosphorylase: TBXG_003335.
- dGTP => Deoxyguanosine. dGTP + H2O <=> Deoxyguanosine + Triphosphate (R01856, EC 3.1.5.1). Catalysed by dGTPase: TBXG_001619.
- GTP => GMP. GTP + H2O <=> GMP + Diphosphate (R00426, EC 3.6.1.9). Catalysed by nucleoside triphosphate diphosphatase: TBXG_002946.
- GTP => Guanosine 3'-diphosphate 5'-triphosphate. ATP + GTP <=> AMP + Guanosine 3'-diphosphate 5'-triphosphate (R00429, EC 2.7.6.5). Catalysed by GTP diphosphokinase / guanosine-3',5'-bis(diphosphate) 3'-diphosphatase: TBXG_001377.
- Guanosine 3'-diphosphate 5'-triphosphate <=> Guanosine 3',5'-bis(diphosphate). Guanosine 3'-diphosphate 5'-triphosphate + H2O <=> Guanosine 3',5'-bis(diphosphate) + Orthophosphate (R03409, EC 3.6.1.11, 3.6.1.40). Catalysed by exopolyphosphatase / guanosine-5'-triphosphate,3'-diphosphate pyrophosphatase: TBXG_002942, TBXG_000498.
- Guanosine 3',5'-bis(diphosphate) <=> GDP. Guanosine 3',5'-bis(diphosphate) + H2O <=> GDP + Diphosphate (R00336, EC 3.1.7.2). Catalysed by GTP diphosphokinase / guanosine-3',5'-bis(diphosphate) 3'-diphosphatase: TBXG_001377.
- GTP => 3',5'-Cyclic GMP. GTP <=> 3',5'-Cyclic GMP + Diphosphate (R00434, EC 4.6.1.1). Catalysed by adenylate cyclase: TBXG_002697, TBXG_002351, TBXG_003656.
- IDP <=> ITP. ATP + IDP <=> ADP + ITP (R00722, EC 2.7.4.6). Catalysed by nucleoside-diphosphate kinase: TBXG_001513.
- ITP => IMP. ITP + H2O <=> IMP + Diphosphate (R00720, EC 3.6.1.66). Catalysed by XTP/dITP diphosphohydrolase: TBXG_002617; nucleoside triphosphate diphosphatase: TBXG_002946.
- alpha-D-Ribose 1-phosphate <=> D-Ribose 5-phosphate (R01057, EC 5.4.2.2). Catalysed by phosphoglucomutase: TBXG_000891.
- XTP => Xanthosine 5'-phosphate. XTP + H2O <=> Xanthosine 5'-phosphate + Diphosphate (R02720, EC 3.6.1.66). Catalysed by XTP/dITP diphosphohydrolase: TBXG_002617.
- dIDP <=> dITP. ATP + dIDP <=> ADP + dITP (R03530, EC 2.7.4.6). Catalysed by nucleoside-diphosphate kinase: TBXG_001513.
- dITP => 2'-Deoxyinosine 5'-phosphate. dITP + H2O <=> 2'-Deoxyinosine 5'-phosphate + Diphosphate (R03531, EC 3.6.1.66). Catalysed by XTP/dITP diphosphohydrolase: TBXG_002617.
- Sulfate => Adenylyl sulfate. ATP + Sulfate <=> Diphosphate + Adenylyl sulfate (R00529, EC 2.7.7.4). Catalysed by bifunctional enzyme CysN/CysC: TBXG_002675; sulfate adenylyltransferase subunit 2: TBXG_002676.
- Adenylyl sulfate => 3'-Phosphoadenylyl sulfate. ATP + Adenylyl sulfate <=> ADP + 3'-Phosphoadenylyl sulfate (R00509, EC 2.7.1.25). Catalysed by bifunctional enzyme CysN/CysC: TBXG_002675.
- Adenylyl sulfate => P1,P4-Bis(5'-adenosyl)tetraphosphate. Adenylyl sulfate + ATP <=> Sulfate + P1,P4-Bis(5'-adenosyl)tetraphosphate (R01618, EC 2.7.7.53). Catalysed by ATP adenylyltransferase: TBXG_001347.

[Modules complete in this genome]
- De novo purine biosynthesis, PRPP + glutamine => IMP (M00048)
- Adenine ribonucleotide biosynthesis, IMP => ADP,ATP (M00049)
- Guanine ribonucleotide biosynthesis, IMP => GDP,GTP (M00050)
- Deoxyribonucleotide biosynthesis, ADP/GDP/CDP/UDP => dATP/dGTP/dCTP/dUTP (M00053)
- PRPP biosynthesis, ribose-5P => PRPP (M00005)
